Citric Acid Cycle in Saccharomyces cerevisiae S288C
Subsystem of Model Exported from COBRA Toolbox (rangel10/tesis-repo), a genome-scale metabolic model of Saccharomyces cerevisiae S288C. It holds 13 reactions and 22 genes.

1. Aconitate hydratase, EC 4.2.1.3
   Citrate <=> Isocitrate  (cytoplasm)
   Genes: ACO1

2. Isocitrate dehydrogenase (NADP), EC 1.1.1.42
   Isocitrate + NADP+ => 2-Oxoglutarate + CO2 + NADPH  (cytoplasm)
   Genes: IDP2

3. Citrate synthase, EC 2.3.3.1, 2.3.3.16, 2.3.3.3
   Acetyl-CoA + H2O + Oxaloacetate => Citrate + CoA + H+  (mitochondrion)
   Genes: CIT1 or CIT3

4. Aconitate hydratase, EC 4.2.1.3
   Citrate <=> Isocitrate  (mitochondrion)
   Genes: ACO1 or ACO2

5. Isocitrate dehydrogenase  NAD, EC 1.1.1.286, 1.1.1.41
   Isocitrate + NAD+ => 2-Oxoglutarate + CO2 + NADH  (mitochondrion)
   Genes: IDH1 and IDH2

6. Oxoglutarate dehydrogenase  lipoamide, EC 1.2.4.2
   2-Oxoglutarate + H+ + Lipoamide <=> CO2 + S Succinyldihydrolipoamide  (mitochondrion)
   Genes: KGD1 and KGD2 and LPD1

7. Oxoglutarate dehydrogenase  dihydrolipoamide S succinyltransferase, EC 2.3.1.61
   CoA + S Succinyldihydrolipoamide => Dihydrolipoamide + Succinyl-CoA  (mitochondrion)
   Genes: KGD1 and KGD2 and LPD1

8. Succinate  CoA ligase  ADP forming, EC 6.2.1.5
   ATP + CoA + Succinate <=> ADP + Succinyl-CoA + Phosphate  (mitochondrion)
   Genes: LSC2 and LSC1

9. Isocitrate dehydrogenase  NADP, EC 1.1.1.42
   Isocitrate + NADP+ => 2-Oxoglutarate + CO2 + NADPH  (mitochondrion)
   Genes: IDP1

10. Citrate synthase, EC 2.3.3.1, 2.3.3.16, 2.3.3.3
   Acetyl-CoA + H2O + Oxaloacetate => Citrate + CoA + H+  (peroxisome)
   Genes: CIT2

11. Itaconate  CoA ligase  ADP forming   mitochondrial, EC 6.2.1.5
   ATP + CoA + Itaconate <=> ADP + Itaconyl CoA + Phosphate  (mitochondrion)
   Genes: LSC2 and LSC1

12. Isocitrate dehydrogenase  NADP, EC 1.1.1.42
   Isocitrate + NADP+ => 2-Oxoglutarate + CO2 + NADPH  (peroxisome)
   Genes: IDP3

13. Succinate dehydrogenase  ubiquinone 6   mitochondrial, EC 1.3.5.1
   Succinate + Ubiquinone 6 <=> Fumarate + Ubiquinol 6  (mitochondrion)
   Genes: (SDH4 and SDH3 and SDH1 and SDH2) or (SDH3 and SDH1 and SDH2 and SHH4) or (SDH4 and SDH1 and SDH2 and SHH3) or (SDH4 and SDH9 and SDH3 and SDH2)

Genes: KGD1, KGD2, LPD1, ACO1, ACO2, CIT1, CIT3, CIT2, IDH1, IDH2, LSC2, LSC1, IDP2, IDP1, IDP3, SDH4, SDH3, SDH1, SDH2, SHH4, SHH3, SDH9